De Novo Triacylglycerol Biosynthesis TG(20:1(11Z)/22:5(7Z,10Z,13Z,16Z,19Z)/22:5(4Z,7Z,10Z,13Z,16Z)) (PW138080)

Organism: Mus musculus
Category: Metabolic
Propagated by homology from PW023846

Description
A triglyceride (TG, triacylglycerol, TAG, or triacylglyceride) is an ester derived from glycerol and three fatty acids. Triglycerides are the main constituents of body fat in humans and other animals, as well as vegetable fat. They are also present in the blood to enable the bidirectional transference of adipose fat and blood glucose from the liver, and are a major component of human skin oils. (Wikipedia) De novo biosynthesis of triglycerides is also known as the phosphatidic acid pathway, and it is mainly associated with the liver and adipose tissue. All membrane-localized enzymes are coloured dark green in the image. First, dihydroxyacetone phosphate (or glycerone phosphate) from glycolysis is used by the cytosolic enzyme glycerol-3-phosphate dehydrogenase [NAD(+)] to synthesize sn-glycerol 3-phosphate. Second, the mitochondrial outer membrane enzyme glycerol-3-phosphate acyltransferase esterifies an acyl-group to the sn-1 position of sn-glycerol 3-phosphate to form 1-acyl-sn-glycerol 3-phosphate (lysophosphatidic acid or LPA). The next three steps are localized to the endoplasmic reticulum membrane. The enzyme 1-acyl-sn-glycerol-3-phosphate acyltransferase converts LPA into phosphatidic acid (1,2-diacyl-sn-glycerol 3-phosphate) by esterifying an acyl-group to the sn-2 position of the glycerol backbone. Next, magnesium-dependent phosphatidate phosphatase catalyzes the conversion of phosphatidic acid into diacylglycerol. Last, the enzyme diacylglycerol O-acyltransferase synthesizes triacylglycerol from diacylglycerol and a fatty acyl-CoA.

Reactions among these elements
1. Dihydroxyacetone phosphate + NADH => Glycerol 3-phosphate + NAD; catalysed by Glycerol-3-phosphate dehydrogenase [NAD(+)], cytoplasmic (Gpd1)
2. Gondoyl-CoA + Glycerol 3-phosphate => Coenzyme A + LysoPA(20:1(11Z)/0:0); catalysed by Glycerol-3-phosphate acyltransferase (Gpam)
3. LysoPA(20:1(11Z)/0:0) + Clupanodonoyl-CoA => Coenzyme A + PA(20:1(11Z)/22:5(7Z,10Z,13Z,16Z,19Z)); catalysed by 1-Acyl-sn-glycerol-3-phosphate acyltransferase (Agpat2)
4. PA(20:1(11Z)/22:5(7Z,10Z,13Z,16Z,19Z)) + Water => DG(20:1(11Z)/22:5(7Z,10Z,13Z,16Z,19Z)/0:0) + Phosphate; catalysed by Phosphatidate phosphatase (Lpin1)
5. DG(20:1(11Z)/22:5(7Z,10Z,13Z,16Z,19Z)/0:0) + Osbondoyl-CoA => TG(20:1(11Z)/22:5(7Z,10Z,13Z,16Z,19Z)/22:5(4Z,7Z,10Z,13Z,16Z)) + Coenzyme A; catalysed by Diacylglycerol O-acyltransferase

Proteins
Glycerol-3-phosphate dehydrogenase [NAD(+)], cytoplasmic (Gpd1, P13707); Glycerol-3-phosphate dehydrogenase [NAD(+)], cytoplasmic (Gpd1, Q5DTS5); Glycerol-3-phosphate acyltransferase; 1-acyl-sn-glycerol-3-phosphate acyltransferase

Genes in the diagram
Gpam, Agpat1, Lpin1, Dgat1

Metabolites
Clupanodonoyl-CoA; Coenzyme A; DG(20:1(11Z)/22:5(7Z,10Z,13Z,16Z,19Z)/0:0); Dihydroxyacetone phosphate; Glycerol 3-phosphate; Gondoyl-CoA; Hydrogen Ion; LysoPA(20:1(11Z)/0:0); NAD; NADH; Osbondoyl-CoA; PA(20:1(11Z)/22:5(7Z,10Z,13Z,16Z,19Z)); Phosphate; TG(20:1(11Z)/22:5(7Z,10Z,13Z,16Z,19Z)/22:5(4Z,7Z,10Z,13Z,16Z)); Water